ecMouseGEM_batch (ecModels, model): Keratan sulfate biosynthesis (part 2 of 2)
Organism: an organism that the file does not name
327 reactions and 21 genes.

- 0.00013889 prot_Q9QUP4 [cytosol] + pmet_MA-R07345 [Golgi apparatus] -> H+ [Golgi apparatus] + keratan sulfate I biosynthesis, precursor 11 [Golgi apparatus] + PAP [Golgi apparatus]. (No3), encoded by Chst5.
- 0.0034722 prot_Q5JCS9 [cytosol] + pmet_MA-R07344 [Golgi apparatus] -> H+ [Golgi apparatus] + keratan sulfate I biosynthesis, precursor 10 [Golgi apparatus] + UDP [Golgi apparatus]. (No2), encoded by B3gnt3.
- 0.0034722 prot_Q1RLK6 [cytosol] + pmet_MA-R07344 [Golgi apparatus] -> H+ [Golgi apparatus] + keratan sulfate I biosynthesis, precursor 10 [Golgi apparatus] + UDP [Golgi apparatus]. (No3), encoded by B3gnt4.
- 0.0034722 prot_Q8K0J2 [cytosol] + pmet_MA-R07344 [Golgi apparatus] -> H+ [Golgi apparatus] + keratan sulfate I biosynthesis, precursor 10 [Golgi apparatus] + UDP [Golgi apparatus]. (No4), encoded by B3gnt7.
- 0.0034722 prot_Q8R3I9 [cytosol] + pmet_MA-R07344 [Golgi apparatus] -> H+ [Golgi apparatus] + keratan sulfate I biosynthesis, precursor 10 [Golgi apparatus] + UDP [Golgi apparatus]. (No5), encoded by B3gnt8.
- 0.0034722 prot_Q3U129 [cytosol] + pmet_MA-R07344 [Golgi apparatus] -> H+ [Golgi apparatus] + keratan sulfate I biosynthesis, precursor 10 [Golgi apparatus] + UDP [Golgi apparatus]. (No6), encoded by B3gntl1.
- 0.0034722 prot_Q8BWP8 [cytosol] + pmet_MA-R07344 [Golgi apparatus] -> H+ [Golgi apparatus] + keratan sulfate I biosynthesis, precursor 10 [Golgi apparatus] + UDP [Golgi apparatus]. (No7), encoded by B4gat1.
- 5.4616e-08 prot_Q9Z2Y2 [cytosol] + pmet_MA-R07343 [Golgi apparatus] -> H+ [Golgi apparatus] + keratan sulfate I biosynthesis, precursor 9 [Golgi apparatus] + UDP [Golgi apparatus]. (No2), encoded by B4galt2.
- 5.4616e-08 prot_Q91YY2 [cytosol] + pmet_MA-R07343 [Golgi apparatus] -> H+ [Golgi apparatus] + keratan sulfate I biosynthesis, precursor 9 [Golgi apparatus] + UDP [Golgi apparatus]. (No3), encoded by B4galt3.
- 5.4616e-08 prot_Q9JMK0 [cytosol] + pmet_MA-R07343 [Golgi apparatus] -> H+ [Golgi apparatus] + keratan sulfate I biosynthesis, precursor 9 [Golgi apparatus] + UDP [Golgi apparatus]. (No4), encoded by B4galt5.
- 0.00013889 prot_Q9R1I1 [cytosol] + pmet_MA-R07342 [Golgi apparatus] -> H+ [Golgi apparatus] + keratan sulfate I biosynthesis, precursor 8 [Golgi apparatus] + PAP [Golgi apparatus]. (No2), encoded by Chst4.
- 0.00013889 prot_Q9QUP4 [cytosol] + pmet_MA-R07342 [Golgi apparatus] -> H+ [Golgi apparatus] + keratan sulfate I biosynthesis, precursor 8 [Golgi apparatus] + PAP [Golgi apparatus]. (No3), encoded by Chst5.
- 0.0034722 prot_Q5JCS9 [cytosol] + pmet_MA-R07341 [Golgi apparatus] -> H+ [Golgi apparatus] + keratan sulfate I biosynthesis, precursor 7 [Golgi apparatus] + UDP [Golgi apparatus]. (No2), encoded by B3gnt3.
- 0.0034722 prot_Q1RLK6 [cytosol] + pmet_MA-R07341 [Golgi apparatus] -> H+ [Golgi apparatus] + keratan sulfate I biosynthesis, precursor 7 [Golgi apparatus] + UDP [Golgi apparatus]. (No3), encoded by B3gnt4.
- 0.0034722 prot_Q8K0J2 [cytosol] + pmet_MA-R07341 [Golgi apparatus] -> H+ [Golgi apparatus] + keratan sulfate I biosynthesis, precursor 7 [Golgi apparatus] + UDP [Golgi apparatus]. (No4), encoded by B3gnt7.
- 0.0034722 prot_Q8R3I9 [cytosol] + pmet_MA-R07341 [Golgi apparatus] -> H+ [Golgi apparatus] + keratan sulfate I biosynthesis, precursor 7 [Golgi apparatus] + UDP [Golgi apparatus]. (No5), encoded by B3gnt8.
- 0.0034722 prot_Q3U129 [cytosol] + pmet_MA-R07341 [Golgi apparatus] -> H+ [Golgi apparatus] + keratan sulfate I biosynthesis, precursor 7 [Golgi apparatus] + UDP [Golgi apparatus]. (No6), encoded by B3gntl1.
- 0.0034722 prot_Q8BWP8 [cytosol] + pmet_MA-R07341 [Golgi apparatus] -> H+ [Golgi apparatus] + keratan sulfate I biosynthesis, precursor 7 [Golgi apparatus] + UDP [Golgi apparatus]. (No7), encoded by B4gat1.
- 5.4616e-08 prot_Q9Z2Y2 [cytosol] + pmet_MA-R07340 [Golgi apparatus] -> H+ [Golgi apparatus] + keratan sulfate I biosynthesis, precursor 6 [Golgi apparatus] + UDP [Golgi apparatus]. (No2), encoded by B4galt2.
- 5.4616e-08 prot_Q91YY2 [cytosol] + pmet_MA-R07340 [Golgi apparatus] -> H+ [Golgi apparatus] + keratan sulfate I biosynthesis, precursor 6 [Golgi apparatus] + UDP [Golgi apparatus]. (No3), encoded by B4galt3.
- 5.4616e-08 prot_Q9JMK0 [cytosol] + pmet_MA-R07340 [Golgi apparatus] -> H+ [Golgi apparatus] + keratan sulfate I biosynthesis, precursor 6 [Golgi apparatus] + UDP [Golgi apparatus]. (No4), encoded by B4galt5.
- 0.00013889 prot_Q9R1I1 [cytosol] + pmet_MA-R07339 [Golgi apparatus] -> H+ [Golgi apparatus] + keratan sulfate I biosynthesis, precursor 5 [Golgi apparatus] + PAP [Golgi apparatus]. (No2), encoded by Chst4.
- 0.00013889 prot_Q9QUP4 [cytosol] + pmet_MA-R07339 [Golgi apparatus] -> H+ [Golgi apparatus] + keratan sulfate I biosynthesis, precursor 5 [Golgi apparatus] + PAP [Golgi apparatus]. (No3), encoded by Chst5.
- 0.0034722 prot_Q5JCS9 [cytosol] + pmet_MA-R07338 [Golgi apparatus] -> H+ [Golgi apparatus] + keratan sulfate I biosynthesis, precursor 4 [Golgi apparatus] + UDP [Golgi apparatus]. (No2), encoded by B3gnt3.
- 0.0034722 prot_Q1RLK6 [cytosol] + pmet_MA-R07338 [Golgi apparatus] -> H+ [Golgi apparatus] + keratan sulfate I biosynthesis, precursor 4 [Golgi apparatus] + UDP [Golgi apparatus]. (No3), encoded by B3gnt4.
- 0.0034722 prot_Q8K0J2 [cytosol] + pmet_MA-R07338 [Golgi apparatus] -> H+ [Golgi apparatus] + keratan sulfate I biosynthesis, precursor 4 [Golgi apparatus] + UDP [Golgi apparatus]. (No4), encoded by B3gnt7.
- 0.0034722 prot_Q8R3I9 [cytosol] + pmet_MA-R07338 [Golgi apparatus] -> H+ [Golgi apparatus] + keratan sulfate I biosynthesis, precursor 4 [Golgi apparatus] + UDP [Golgi apparatus]. (No5), encoded by B3gnt8.
- 0.0034722 prot_Q3U129 [cytosol] + pmet_MA-R07338 [Golgi apparatus] -> H+ [Golgi apparatus] + keratan sulfate I biosynthesis, precursor 4 [Golgi apparatus] + UDP [Golgi apparatus]. (No6), encoded by B3gntl1.
- 0.0034722 prot_Q8BWP8 [cytosol] + pmet_MA-R07338 [Golgi apparatus] -> H+ [Golgi apparatus] + keratan sulfate I biosynthesis, precursor 4 [Golgi apparatus] + UDP [Golgi apparatus]. (No7), encoded by B4gat1.
- 5.4616e-08 prot_Q9Z2Y2 [cytosol] + pmet_MA-R07337 [Golgi apparatus] -> H+ [Golgi apparatus] + keratan sulfate I biosynthesis, precursor 3 [Golgi apparatus] + UDP [Golgi apparatus]. (No2), encoded by B4galt2.
- 5.4616e-08 prot_Q91YY2 [cytosol] + pmet_MA-R07337 [Golgi apparatus] -> H+ [Golgi apparatus] + keratan sulfate I biosynthesis, precursor 3 [Golgi apparatus] + UDP [Golgi apparatus]. (No3), encoded by B4galt3.
- 5.4616e-08 prot_Q9JMK0 [cytosol] + pmet_MA-R07337 [Golgi apparatus] -> H+ [Golgi apparatus] + keratan sulfate I biosynthesis, precursor 3 [Golgi apparatus] + UDP [Golgi apparatus]. (No4), encoded by B4galt5.
- 0.0034722 prot_Q5JCS9 [cytosol] + pmet_MA-R07336 [Golgi apparatus] -> H+ [Golgi apparatus] + keratan sulfate I biosynthesis, precursor 2 [Golgi apparatus] + UDP [Golgi apparatus]. (No2), encoded by B3gnt3.
- 0.0034722 prot_Q1RLK6 [cytosol] + pmet_MA-R07336 [Golgi apparatus] -> H+ [Golgi apparatus] + keratan sulfate I biosynthesis, precursor 2 [Golgi apparatus] + UDP [Golgi apparatus]. (No3), encoded by B3gnt4.
- 0.0034722 prot_Q8K0J2 [cytosol] + pmet_MA-R07336 [Golgi apparatus] -> H+ [Golgi apparatus] + keratan sulfate I biosynthesis, precursor 2 [Golgi apparatus] + UDP [Golgi apparatus]. (No4), encoded by B3gnt7.
- 0.0034722 prot_Q8R3I9 [cytosol] + pmet_MA-R07336 [Golgi apparatus] -> H+ [Golgi apparatus] + keratan sulfate I biosynthesis, precursor 2 [Golgi apparatus] + UDP [Golgi apparatus]. (No5), encoded by B3gnt8.
- 0.0034722 prot_Q3U129 [cytosol] + pmet_MA-R07336 [Golgi apparatus] -> H+ [Golgi apparatus] + keratan sulfate I biosynthesis, precursor 2 [Golgi apparatus] + UDP [Golgi apparatus]. (No6), encoded by B3gntl1.
- 0.0034722 prot_Q8BWP8 [cytosol] + pmet_MA-R07336 [Golgi apparatus] -> H+ [Golgi apparatus] + keratan sulfate I biosynthesis, precursor 2 [Golgi apparatus] + UDP [Golgi apparatus]. (No7), encoded by B4gat1.
- 0.00047081 prot_Q91Y74 [cytosol] + pmet_MA-R07335 [Golgi apparatus] -> CMP [Golgi apparatus] + H+ [Golgi apparatus] + keratan sulfate I biosynthesis, precursor 1 [Golgi apparatus]. (No2), encoded by St3gal4.
- CMP-N-acetylneuraminate + core 2 -> pmet_MA-R07442 in the Golgi apparatus. (arm), encoded by St3gal1 or St3gal2 or St3gal4.
- 0.00047081 prot_P54751 [cytosol] + pmet_MA-R07442 [Golgi apparatus] -> CMP [Golgi apparatus] + H+ [Golgi apparatus] + keratan sulfate II biosynthesis, precursor 1 [Golgi apparatus]. (No1), encoded by St3gal1.
- keratan sulfate II biosynthesis, precursor 1 + UDP-galactose -> pmet_MA-R07443 in the Golgi apparatus. (arm), encoded by B4galt1 or B4galt2 or B4galt3 or B4galt5.
- 5.4616e-08 prot_P15535 [cytosol] + pmet_MA-R07443 [Golgi apparatus] -> H+ [Golgi apparatus] + keratan sulfate II biosynthesis, precursor 2 [Golgi apparatus] + UDP [Golgi apparatus]. (No1), encoded by B4galt1.
- keratan sulfate II biosynthesis, precursor 2 + UDP-N-acetylglucosamine -> pmet_MA-R07444 in the Golgi apparatus. (arm), encoded by B3gnt2 or B3gnt3 or B3gnt4 or B3gnt7 or B3gnt8 or B3gntl1 or B4gat1.
- 0.0034722 prot_Q9Z222 [cytosol] + pmet_MA-R07444 [Golgi apparatus] -> H+ [Golgi apparatus] + keratan sulfate II biosynthesis, precursor 3 [Golgi apparatus] + UDP [Golgi apparatus]. (No1), encoded by B3gnt2.
- keratan sulfate II biosynthesis, precursor 3 + UDP-galactose -> pmet_MA-R07445 in the Golgi apparatus. (arm), encoded by B4galt1 or B4galt2 or B4galt3 or B4galt5.
- 5.4616e-08 prot_P15535 [cytosol] + pmet_MA-R07445 [Golgi apparatus] -> H+ [Golgi apparatus] + keratan sulfate II biosynthesis, precursor 4 [Golgi apparatus] + UDP [Golgi apparatus]. (No1), encoded by B4galt1.
- keratan sulfate II biosynthesis, precursor 4 + UDP-N-acetylglucosamine -> pmet_MA-R07446 in the Golgi apparatus. (arm), encoded by B3gnt2 or B3gnt3 or B3gnt4 or B3gnt7 or B3gnt8 or B3gntl1 or B4gat1.
- 0.0034722 prot_Q9Z222 [cytosol] + pmet_MA-R07446 [Golgi apparatus] -> H+ [Golgi apparatus] + keratan sulfate II biosynthesis, precursor 5 [Golgi apparatus] + UDP [Golgi apparatus]. (No1), encoded by B3gnt2.
- keratan sulfate II biosynthesis, precursor 5 + PAPS -> pmet_MA-R07447 in the Golgi apparatus. (arm), encoded by Chst2 or Chst4 or Chst5.
- 0.00013889 prot_Q80WV3 [cytosol] + pmet_MA-R07447 [Golgi apparatus] -> H+ [Golgi apparatus] + keratan sulfate II biosynthesis, precursor 6 [Golgi apparatus] + PAP [Golgi apparatus]. (No1), encoded by Chst2.
- keratan sulfate II biosynthesis, precursor 6 + UDP-galactose -> pmet_MA-R07448 in the Golgi apparatus. (arm), encoded by B4galt1 or B4galt2 or B4galt3 or B4galt5.
- 5.4616e-08 prot_P15535 [cytosol] + pmet_MA-R07448 [Golgi apparatus] -> H+ [Golgi apparatus] + keratan sulfate II biosynthesis, precursor 7 [Golgi apparatus] + UDP [Golgi apparatus]. (No1), encoded by B4galt1.
- keratan sulfate II biosynthesis, precursor 7 + UDP-N-acetylglucosamine -> pmet_MA-R07449 in the Golgi apparatus. (arm), encoded by B3gnt2 or B3gnt3 or B3gnt4 or B3gnt7 or B3gnt8 or B3gntl1 or B4gat1.
- 0.0034722 prot_Q9Z222 [cytosol] + pmet_MA-R07449 [Golgi apparatus] -> H+ [Golgi apparatus] + keratan sulfate II biosynthesis, precursor 8 [Golgi apparatus] + UDP [Golgi apparatus]. (No1), encoded by B3gnt2.
- keratan sulfate II biosynthesis, precursor 8 + PAPS -> pmet_MA-R07450 in the Golgi apparatus. (arm), encoded by Chst2 or Chst4 or Chst5.
- 0.00013889 prot_Q80WV3 [cytosol] + pmet_MA-R07450 [Golgi apparatus] -> H+ [Golgi apparatus] + keratan sulfate II biosynthesis, precursor 9 [Golgi apparatus] + PAP [Golgi apparatus]. (No1), encoded by Chst2.
- keratan sulfate II biosynthesis, precursor 9 + UDP-galactose -> pmet_MA-R07451 in the Golgi apparatus. (arm), encoded by B4galt1 or B4galt2 or B4galt3 or B4galt5.
- 5.4616e-08 prot_P15535 [cytosol] + pmet_MA-R07451 [Golgi apparatus] -> H+ [Golgi apparatus] + keratan sulfate II biosynthesis, precursor 10 [Golgi apparatus] + UDP [Golgi apparatus]. (No1), encoded by B4galt1.
- keratan sulfate II biosynthesis, precursor 10 + PAPS -> pmet_MA-R07452 in the Golgi apparatus. (arm), encoded by Chst1 or Chst3 or Chst7.
- 0.00013889 prot_Q9EQC0 [cytosol] + pmet_MA-R07452 [Golgi apparatus] -> H+ [Golgi apparatus] + keratan sulfate II (core 2-linked) [Golgi apparatus] + PAP [Golgi apparatus]. (No1), encoded by Chst1.
- 0.00013889 prot_O88199 [cytosol] + pmet_MA-R07452 [Golgi apparatus] -> H+ [Golgi apparatus] + keratan sulfate II (core 2-linked) [Golgi apparatus] + PAP [Golgi apparatus]. (No2), encoded by Chst3.
- 0.00013889 prot_Q9EP78 [cytosol] + pmet_MA-R07452 [Golgi apparatus] -> H+ [Golgi apparatus] + keratan sulfate II (core 2-linked) [Golgi apparatus] + PAP [Golgi apparatus]. (No3), encoded by Chst7.
- 5.4616e-08 prot_Q9Z2Y2 [cytosol] + pmet_MA-R07451 [Golgi apparatus] -> H+ [Golgi apparatus] + keratan sulfate II biosynthesis, precursor 10 [Golgi apparatus] + UDP [Golgi apparatus]. (No2), encoded by B4galt2.
- 5.4616e-08 prot_Q91YY2 [cytosol] + pmet_MA-R07451 [Golgi apparatus] -> H+ [Golgi apparatus] + keratan sulfate II biosynthesis, precursor 10 [Golgi apparatus] + UDP [Golgi apparatus]. (No3), encoded by B4galt3.
- 5.4616e-08 prot_Q9JMK0 [cytosol] + pmet_MA-R07451 [Golgi apparatus] -> H+ [Golgi apparatus] + keratan sulfate II biosynthesis, precursor 10 [Golgi apparatus] + UDP [Golgi apparatus]. (No4), encoded by B4galt5.
- 0.00013889 prot_Q9R1I1 [cytosol] + pmet_MA-R07450 [Golgi apparatus] -> H+ [Golgi apparatus] + keratan sulfate II biosynthesis, precursor 9 [Golgi apparatus] + PAP [Golgi apparatus]. (No2), encoded by Chst4.
- 0.00013889 prot_Q9QUP4 [cytosol] + pmet_MA-R07450 [Golgi apparatus] -> H+ [Golgi apparatus] + keratan sulfate II biosynthesis, precursor 9 [Golgi apparatus] + PAP [Golgi apparatus]. (No3), encoded by Chst5.
- 0.0034722 prot_Q5JCS9 [cytosol] + pmet_MA-R07449 [Golgi apparatus] -> H+ [Golgi apparatus] + keratan sulfate II biosynthesis, precursor 8 [Golgi apparatus] + UDP [Golgi apparatus]. (No2), encoded by B3gnt3.
- 0.0034722 prot_Q1RLK6 [cytosol] + pmet_MA-R07449 [Golgi apparatus] -> H+ [Golgi apparatus] + keratan sulfate II biosynthesis, precursor 8 [Golgi apparatus] + UDP [Golgi apparatus]. (No3), encoded by B3gnt4.
- 0.0034722 prot_Q8K0J2 [cytosol] + pmet_MA-R07449 [Golgi apparatus] -> H+ [Golgi apparatus] + keratan sulfate II biosynthesis, precursor 8 [Golgi apparatus] + UDP [Golgi apparatus]. (No4), encoded by B3gnt7.
- 0.0034722 prot_Q8R3I9 [cytosol] + pmet_MA-R07449 [Golgi apparatus] -> H+ [Golgi apparatus] + keratan sulfate II biosynthesis, precursor 8 [Golgi apparatus] + UDP [Golgi apparatus]. (No5), encoded by B3gnt8.
- 0.0034722 prot_Q3U129 [cytosol] + pmet_MA-R07449 [Golgi apparatus] -> H+ [Golgi apparatus] + keratan sulfate II biosynthesis, precursor 8 [Golgi apparatus] + UDP [Golgi apparatus]. (No6), encoded by B3gntl1.
- 0.0034722 prot_Q8BWP8 [cytosol] + pmet_MA-R07449 [Golgi apparatus] -> H+ [Golgi apparatus] + keratan sulfate II biosynthesis, precursor 8 [Golgi apparatus] + UDP [Golgi apparatus]. (No7), encoded by B4gat1.
- 5.4616e-08 prot_Q9Z2Y2 [cytosol] + pmet_MA-R07448 [Golgi apparatus] -> H+ [Golgi apparatus] + keratan sulfate II biosynthesis, precursor 7 [Golgi apparatus] + UDP [Golgi apparatus]. (No2), encoded by B4galt2.
- 5.4616e-08 prot_Q91YY2 [cytosol] + pmet_MA-R07448 [Golgi apparatus] -> H+ [Golgi apparatus] + keratan sulfate II biosynthesis, precursor 7 [Golgi apparatus] + UDP [Golgi apparatus]. (No3), encoded by B4galt3.
- 5.4616e-08 prot_Q9JMK0 [cytosol] + pmet_MA-R07448 [Golgi apparatus] -> H+ [Golgi apparatus] + keratan sulfate II biosynthesis, precursor 7 [Golgi apparatus] + UDP [Golgi apparatus]. (No4), encoded by B4galt5.
- 0.00013889 prot_Q9R1I1 [cytosol] + pmet_MA-R07447 [Golgi apparatus] -> H+ [Golgi apparatus] + keratan sulfate II biosynthesis, precursor 6 [Golgi apparatus] + PAP [Golgi apparatus]. (No2), encoded by Chst4.
- 0.00013889 prot_Q9QUP4 [cytosol] + pmet_MA-R07447 [Golgi apparatus] -> H+ [Golgi apparatus] + keratan sulfate II biosynthesis, precursor 6 [Golgi apparatus] + PAP [Golgi apparatus]. (No3), encoded by Chst5.
- 0.0034722 prot_Q5JCS9 [cytosol] + pmet_MA-R07446 [Golgi apparatus] -> H+ [Golgi apparatus] + keratan sulfate II biosynthesis, precursor 5 [Golgi apparatus] + UDP [Golgi apparatus]. (No2), encoded by B3gnt3.
- 0.0034722 prot_Q1RLK6 [cytosol] + pmet_MA-R07446 [Golgi apparatus] -> H+ [Golgi apparatus] + keratan sulfate II biosynthesis, precursor 5 [Golgi apparatus] + UDP [Golgi apparatus]. (No3), encoded by B3gnt4.
- 0.0034722 prot_Q8K0J2 [cytosol] + pmet_MA-R07446 [Golgi apparatus] -> H+ [Golgi apparatus] + keratan sulfate II biosynthesis, precursor 5 [Golgi apparatus] + UDP [Golgi apparatus]. (No4), encoded by B3gnt7.
- 0.0034722 prot_Q8R3I9 [cytosol] + pmet_MA-R07446 [Golgi apparatus] -> H+ [Golgi apparatus] + keratan sulfate II biosynthesis, precursor 5 [Golgi apparatus] + UDP [Golgi apparatus]. (No5), encoded by B3gnt8.
- 0.0034722 prot_Q3U129 [cytosol] + pmet_MA-R07446 [Golgi apparatus] -> H+ [Golgi apparatus] + keratan sulfate II biosynthesis, precursor 5 [Golgi apparatus] + UDP [Golgi apparatus]. (No6), encoded by B3gntl1.
- 0.0034722 prot_Q8BWP8 [cytosol] + pmet_MA-R07446 [Golgi apparatus] -> H+ [Golgi apparatus] + keratan sulfate II biosynthesis, precursor 5 [Golgi apparatus] + UDP [Golgi apparatus]. (No7), encoded by B4gat1.
- 5.4616e-08 prot_Q9Z2Y2 [cytosol] + pmet_MA-R07445 [Golgi apparatus] -> H+ [Golgi apparatus] + keratan sulfate II biosynthesis, precursor 4 [Golgi apparatus] + UDP [Golgi apparatus]. (No2), encoded by B4galt2.
- 5.4616e-08 prot_Q91YY2 [cytosol] + pmet_MA-R07445 [Golgi apparatus] -> H+ [Golgi apparatus] + keratan sulfate II biosynthesis, precursor 4 [Golgi apparatus] + UDP [Golgi apparatus]. (No3), encoded by B4galt3.
- 5.4616e-08 prot_Q9JMK0 [cytosol] + pmet_MA-R07445 [Golgi apparatus] -> H+ [Golgi apparatus] + keratan sulfate II biosynthesis, precursor 4 [Golgi apparatus] + UDP [Golgi apparatus]. (No4), encoded by B4galt5.
- 0.0034722 prot_Q5JCS9 [cytosol] + pmet_MA-R07444 [Golgi apparatus] -> H+ [Golgi apparatus] + keratan sulfate II biosynthesis, precursor 3 [Golgi apparatus] + UDP [Golgi apparatus]. (No2), encoded by B3gnt3.
- 0.0034722 prot_Q1RLK6 [cytosol] + pmet_MA-R07444 [Golgi apparatus] -> H+ [Golgi apparatus] + keratan sulfate II biosynthesis, precursor 3 [Golgi apparatus] + UDP [Golgi apparatus]. (No3), encoded by B3gnt4.
- 0.0034722 prot_Q8K0J2 [cytosol] + pmet_MA-R07444 [Golgi apparatus] -> H+ [Golgi apparatus] + keratan sulfate II biosynthesis, precursor 3 [Golgi apparatus] + UDP [Golgi apparatus]. (No4), encoded by B3gnt7.
- 0.0034722 prot_Q8R3I9 [cytosol] + pmet_MA-R07444 [Golgi apparatus] -> H+ [Golgi apparatus] + keratan sulfate II biosynthesis, precursor 3 [Golgi apparatus] + UDP [Golgi apparatus]. (No5), encoded by B3gnt8.
- 0.0034722 prot_Q3U129 [cytosol] + pmet_MA-R07444 [Golgi apparatus] -> H+ [Golgi apparatus] + keratan sulfate II biosynthesis, precursor 3 [Golgi apparatus] + UDP [Golgi apparatus]. (No6), encoded by B3gntl1.
- 0.0034722 prot_Q8BWP8 [cytosol] + pmet_MA-R07444 [Golgi apparatus] -> H+ [Golgi apparatus] + keratan sulfate II biosynthesis, precursor 3 [Golgi apparatus] + UDP [Golgi apparatus]. (No7), encoded by B4gat1.
- 5.4616e-08 prot_Q9Z2Y2 [cytosol] + pmet_MA-R07443 [Golgi apparatus] -> H+ [Golgi apparatus] + keratan sulfate II biosynthesis, precursor 2 [Golgi apparatus] + UDP [Golgi apparatus]. (No2), encoded by B4galt2.
- 5.4616e-08 prot_Q91YY2 [cytosol] + pmet_MA-R07443 [Golgi apparatus] -> H+ [Golgi apparatus] + keratan sulfate II biosynthesis, precursor 2 [Golgi apparatus] + UDP [Golgi apparatus]. (No3), encoded by B4galt3.
- 5.4616e-08 prot_Q9JMK0 [cytosol] + pmet_MA-R07443 [Golgi apparatus] -> H+ [Golgi apparatus] + keratan sulfate II biosynthesis, precursor 2 [Golgi apparatus] + UDP [Golgi apparatus]. (No4), encoded by B4galt5.
- 0.00047081 prot_Q11204 [cytosol] + pmet_MA-R07442 [Golgi apparatus] -> CMP [Golgi apparatus] + H+ [Golgi apparatus] + keratan sulfate II biosynthesis, precursor 1 [Golgi apparatus]. (No2), encoded by St3gal2.
- 0.00047081 prot_Q91Y74 [cytosol] + pmet_MA-R07442 [Golgi apparatus] -> CMP [Golgi apparatus] + H+ [Golgi apparatus] + keratan sulfate II biosynthesis, precursor 1 [Golgi apparatus]. (No3), encoded by St3gal4.
- core 4 + 2 UDP-galactose -> pmet_MA-R07471 in the Golgi apparatus. (arm), encoded by B4galt1 or B4galt2 or B4galt3 or B4galt5.
- 1.0923e-07 prot_P15535 [cytosol] + pmet_MA-R07471 [Golgi apparatus] -> 2 H+ [Golgi apparatus] + keratan sulfate II (core 4-linked), biosynthesis, precursor 1 [Golgi apparatus] + 2 UDP [Golgi apparatus]. (No1), encoded by B4galt1.
- CMP-N-acetylneuraminate + keratan sulfate II (core 4-linked), biosynthesis, precursor 1 -> pmet_MA-R07472 in the Golgi apparatus. (arm), encoded by St3gal1 or St3gal2 or St3gal4.
- 0.00047081 prot_P54751 [cytosol] + pmet_MA-R07472 [Golgi apparatus] -> CMP [Golgi apparatus] + H+ [Golgi apparatus] + keratan sulfate II (core 4-linked), biosynthesis, precursor 2 [Golgi apparatus]. (No1), encoded by St3gal1.
- keratan sulfate II (core 4-linked), biosynthesis, precursor 2 + UDP-N-acetylglucosamine -> pmet_MA-R07473 in the Golgi apparatus. (arm), encoded by B3gnt2 or B3gnt3 or B3gnt4 or B3gnt7 or B3gnt8 or B3gntl1 or B4gat1.
- 0.0034722 prot_Q9Z222 [cytosol] + pmet_MA-R07473 [Golgi apparatus] -> H+ [Golgi apparatus] + keratan sulfate II (core 4-linked), biosynthesis, precursor 3 [Golgi apparatus] + UDP [Golgi apparatus]. (No1), encoded by B3gnt2.
- keratan sulfate II (core 4-linked), biosynthesis, precursor 3 + UDP-galactose -> pmet_MA-R07474 in the Golgi apparatus. (arm), encoded by B4galt1 or B4galt2 or B4galt3 or B4galt5.
- 5.4616e-08 prot_P15535 [cytosol] + pmet_MA-R07474 [Golgi apparatus] -> H+ [Golgi apparatus] + keratan sulfate II (core 4-linked), biosynthesis, precursor 4 [Golgi apparatus] + UDP [Golgi apparatus]. (No1), encoded by B4galt1.
- keratan sulfate II (core 4-linked), biosynthesis, precursor 4 + UDP-N-acetylglucosamine -> pmet_MA-R07475 in the Golgi apparatus. (arm), encoded by B3gnt2 or B3gnt3 or B3gnt4 or B3gnt7 or B3gnt8 or B3gntl1 or B4gat1.
- 0.0034722 prot_Q9Z222 [cytosol] + pmet_MA-R07475 [Golgi apparatus] -> H+ [Golgi apparatus] + keratan sulfate II (core 4-linked), biosynthesis, precursor 5 [Golgi apparatus] + UDP [Golgi apparatus]. (No1), encoded by B3gnt2.
- keratan sulfate II (core 4-linked), biosynthesis, precursor 5 + PAPS -> pmet_MA-R07476 in the Golgi apparatus. (arm), encoded by Chst2 or Chst4 or Chst5.
- 0.00013889 prot_Q80WV3 [cytosol] + pmet_MA-R07476 [Golgi apparatus] -> H+ [Golgi apparatus] + keratan sulfate II (core 4-linked), biosynthesis, precursor 6 [Golgi apparatus] + PAP [Golgi apparatus]. (No1), encoded by Chst2.
- keratan sulfate II (core 4-linked), biosynthesis, precursor 6 + UDP-galactose -> pmet_MA-R07477 in the Golgi apparatus. (arm), encoded by B4galt1 or B4galt2 or B4galt3 or B4galt5.
- 5.4616e-08 prot_P15535 [cytosol] + pmet_MA-R07477 [Golgi apparatus] -> H+ [Golgi apparatus] + keratan sulfate II (core 4-linked), biosynthesis, precursor 7 [Golgi apparatus] + UDP [Golgi apparatus]. (No1), encoded by B4galt1.
- keratan sulfate II (core 4-linked), biosynthesis, precursor 7 + UDP-N-acetylglucosamine -> pmet_MA-R07478 in the Golgi apparatus. (arm), encoded by B3gnt2 or B3gnt3 or B3gnt4 or B3gnt7 or B3gnt8 or B3gntl1 or B4gat1.
- 0.0034722 prot_Q9Z222 [cytosol] + pmet_MA-R07478 [Golgi apparatus] -> H+ [Golgi apparatus] + keratan sulfate II (core 4-linked), biosynthesis, precursor 8 [Golgi apparatus] + UDP [Golgi apparatus]. (No1), encoded by B3gnt2.
- keratan sulfate II (core 4-linked), biosynthesis, precursor 8 + PAPS -> pmet_MA-R07479 in the Golgi apparatus. (arm), encoded by Chst2 or Chst4 or Chst5.
- 0.00013889 prot_Q80WV3 [cytosol] + pmet_MA-R07479 [Golgi apparatus] -> H+ [Golgi apparatus] + keratan sulfate II (core 4-linked), biosynthesis, precursor 9 [Golgi apparatus] + PAP [Golgi apparatus]. (No1), encoded by Chst2.
- keratan sulfate II (core 4-linked), biosynthesis, precursor 9 + UDP-galactose -> pmet_MA-R07480 in the Golgi apparatus. (arm), encoded by B4galt1 or B4galt2 or B4galt3 or B4galt5.
- 5.4616e-08 prot_P15535 [cytosol] + pmet_MA-R07480 [Golgi apparatus] -> H+ [Golgi apparatus] + keratan sulfate II (core 4-linked), biosynthesis, precursor 10 [Golgi apparatus] + UDP [Golgi apparatus]. (No1), encoded by B4galt1.
- keratan sulfate II (core 4-linked), biosynthesis, precursor 10 + PAPS -> pmet_MA-R07481 in the Golgi apparatus. (arm), encoded by Chst1 or Chst3 or Chst7.
- 0.00013889 prot_Q9EQC0 [cytosol] + pmet_MA-R07481 [Golgi apparatus] -> H+ [Golgi apparatus] + keratan sulfate II (core 4-linked) [Golgi apparatus] + PAP [Golgi apparatus]. (No1), encoded by Chst1.
- 0.00013889 prot_O88199 [cytosol] + pmet_MA-R07481 [Golgi apparatus] -> H+ [Golgi apparatus] + keratan sulfate II (core 4-linked) [Golgi apparatus] + PAP [Golgi apparatus]. (No2), encoded by Chst3.
- 0.00013889 prot_Q9EP78 [cytosol] + pmet_MA-R07481 [Golgi apparatus] -> H+ [Golgi apparatus] + keratan sulfate II (core 4-linked) [Golgi apparatus] + PAP [Golgi apparatus]. (No3), encoded by Chst7.
- 5.4616e-08 prot_Q9Z2Y2 [cytosol] + pmet_MA-R07480 [Golgi apparatus] -> H+ [Golgi apparatus] + keratan sulfate II (core 4-linked), biosynthesis, precursor 10 [Golgi apparatus] + UDP [Golgi apparatus]. (No2), encoded by B4galt2.
- 5.4616e-08 prot_Q91YY2 [cytosol] + pmet_MA-R07480 [Golgi apparatus] -> H+ [Golgi apparatus] + keratan sulfate II (core 4-linked), biosynthesis, precursor 10 [Golgi apparatus] + UDP [Golgi apparatus]. (No3), encoded by B4galt3.
- 5.4616e-08 prot_Q9JMK0 [cytosol] + pmet_MA-R07480 [Golgi apparatus] -> H+ [Golgi apparatus] + keratan sulfate II (core 4-linked), biosynthesis, precursor 10 [Golgi apparatus] + UDP [Golgi apparatus]. (No4), encoded by B4galt5.
- 0.00013889 prot_Q9R1I1 [cytosol] + pmet_MA-R07479 [Golgi apparatus] -> H+ [Golgi apparatus] + keratan sulfate II (core 4-linked), biosynthesis, precursor 9 [Golgi apparatus] + PAP [Golgi apparatus]. (No2), encoded by Chst4.
- 0.00013889 prot_Q9QUP4 [cytosol] + pmet_MA-R07479 [Golgi apparatus] -> H+ [Golgi apparatus] + keratan sulfate II (core 4-linked), biosynthesis, precursor 9 [Golgi apparatus] + PAP [Golgi apparatus]. (No3), encoded by Chst5.
- 0.0034722 prot_Q5JCS9 [cytosol] + pmet_MA-R07478 [Golgi apparatus] -> H+ [Golgi apparatus] + keratan sulfate II (core 4-linked), biosynthesis, precursor 8 [Golgi apparatus] + UDP [Golgi apparatus]. (No2), encoded by B3gnt3.
- 0.0034722 prot_Q1RLK6 [cytosol] + pmet_MA-R07478 [Golgi apparatus] -> H+ [Golgi apparatus] + keratan sulfate II (core 4-linked), biosynthesis, precursor 8 [Golgi apparatus] + UDP [Golgi apparatus]. (No3), encoded by B3gnt4.
- 0.0034722 prot_Q8K0J2 [cytosol] + pmet_MA-R07478 [Golgi apparatus] -> H+ [Golgi apparatus] + keratan sulfate II (core 4-linked), biosynthesis, precursor 8 [Golgi apparatus] + UDP [Golgi apparatus]. (No4), encoded by B3gnt7.
- 0.0034722 prot_Q8R3I9 [cytosol] + pmet_MA-R07478 [Golgi apparatus] -> H+ [Golgi apparatus] + keratan sulfate II (core 4-linked), biosynthesis, precursor 8 [Golgi apparatus] + UDP [Golgi apparatus]. (No5), encoded by B3gnt8.
- 0.0034722 prot_Q3U129 [cytosol] + pmet_MA-R07478 [Golgi apparatus] -> H+ [Golgi apparatus] + keratan sulfate II (core 4-linked), biosynthesis, precursor 8 [Golgi apparatus] + UDP [Golgi apparatus]. (No6), encoded by B3gntl1.
- 0.0034722 prot_Q8BWP8 [cytosol] + pmet_MA-R07478 [Golgi apparatus] -> H+ [Golgi apparatus] + keratan sulfate II (core 4-linked), biosynthesis, precursor 8 [Golgi apparatus] + UDP [Golgi apparatus]. (No7), encoded by B4gat1.
- 5.4616e-08 prot_Q9Z2Y2 [cytosol] + pmet_MA-R07477 [Golgi apparatus] -> H+ [Golgi apparatus] + keratan sulfate II (core 4-linked), biosynthesis, precursor 7 [Golgi apparatus] + UDP [Golgi apparatus]. (No2), encoded by B4galt2.
- 5.4616e-08 prot_Q91YY2 [cytosol] + pmet_MA-R07477 [Golgi apparatus] -> H+ [Golgi apparatus] + keratan sulfate II (core 4-linked), biosynthesis, precursor 7 [Golgi apparatus] + UDP [Golgi apparatus]. (No3), encoded by B4galt3.
- 5.4616e-08 prot_Q9JMK0 [cytosol] + pmet_MA-R07477 [Golgi apparatus] -> H+ [Golgi apparatus] + keratan sulfate II (core 4-linked), biosynthesis, precursor 7 [Golgi apparatus] + UDP [Golgi apparatus]. (No4), encoded by B4galt5.
- 0.00013889 prot_Q9R1I1 [cytosol] + pmet_MA-R07476 [Golgi apparatus] -> H+ [Golgi apparatus] + keratan sulfate II (core 4-linked), biosynthesis, precursor 6 [Golgi apparatus] + PAP [Golgi apparatus]. (No2), encoded by Chst4.
- 0.00013889 prot_Q9QUP4 [cytosol] + pmet_MA-R07476 [Golgi apparatus] -> H+ [Golgi apparatus] + keratan sulfate II (core 4-linked), biosynthesis, precursor 6 [Golgi apparatus] + PAP [Golgi apparatus]. (No3), encoded by Chst5.
- 0.0034722 prot_Q5JCS9 [cytosol] + pmet_MA-R07475 [Golgi apparatus] -> H+ [Golgi apparatus] + keratan sulfate II (core 4-linked), biosynthesis, precursor 5 [Golgi apparatus] + UDP [Golgi apparatus]. (No2), encoded by B3gnt3.
- 0.0034722 prot_Q1RLK6 [cytosol] + pmet_MA-R07475 [Golgi apparatus] -> H+ [Golgi apparatus] + keratan sulfate II (core 4-linked), biosynthesis, precursor 5 [Golgi apparatus] + UDP [Golgi apparatus]. (No3), encoded by B3gnt4.
- 0.0034722 prot_Q8K0J2 [cytosol] + pmet_MA-R07475 [Golgi apparatus] -> H+ [Golgi apparatus] + keratan sulfate II (core 4-linked), biosynthesis, precursor 5 [Golgi apparatus] + UDP [Golgi apparatus]. (No4), encoded by B3gnt7.
- 0.0034722 prot_Q8R3I9 [cytosol] + pmet_MA-R07475 [Golgi apparatus] -> H+ [Golgi apparatus] + keratan sulfate II (core 4-linked), biosynthesis, precursor 5 [Golgi apparatus] + UDP [Golgi apparatus]. (No5), encoded by B3gnt8.
- 0.0034722 prot_Q3U129 [cytosol] + pmet_MA-R07475 [Golgi apparatus] -> H+ [Golgi apparatus] + keratan sulfate II (core 4-linked), biosynthesis, precursor 5 [Golgi apparatus] + UDP [Golgi apparatus]. (No6), encoded by B3gntl1.
- 0.0034722 prot_Q8BWP8 [cytosol] + pmet_MA-R07475 [Golgi apparatus] -> H+ [Golgi apparatus] + keratan sulfate II (core 4-linked), biosynthesis, precursor 5 [Golgi apparatus] + UDP [Golgi apparatus]. (No7), encoded by B4gat1.
- 5.4616e-08 prot_Q9Z2Y2 [cytosol] + pmet_MA-R07474 [Golgi apparatus] -> H+ [Golgi apparatus] + keratan sulfate II (core 4-linked), biosynthesis, precursor 4 [Golgi apparatus] + UDP [Golgi apparatus]. (No2), encoded by B4galt2.
- 5.4616e-08 prot_Q91YY2 [cytosol] + pmet_MA-R07474 [Golgi apparatus] -> H+ [Golgi apparatus] + keratan sulfate II (core 4-linked), biosynthesis, precursor 4 [Golgi apparatus] + UDP [Golgi apparatus]. (No3), encoded by B4galt3.
- 5.4616e-08 prot_Q9JMK0 [cytosol] + pmet_MA-R07474 [Golgi apparatus] -> H+ [Golgi apparatus] + keratan sulfate II (core 4-linked), biosynthesis, precursor 4 [Golgi apparatus] + UDP [Golgi apparatus]. (No4), encoded by B4galt5.
- 0.0034722 prot_Q5JCS9 [cytosol] + pmet_MA-R07473 [Golgi apparatus] -> H+ [Golgi apparatus] + keratan sulfate II (core 4-linked), biosynthesis, precursor 3 [Golgi apparatus] + UDP [Golgi apparatus]. (No2), encoded by B3gnt3.
- 0.0034722 prot_Q1RLK6 [cytosol] + pmet_MA-R07473 [Golgi apparatus] -> H+ [Golgi apparatus] + keratan sulfate II (core 4-linked), biosynthesis, precursor 3 [Golgi apparatus] + UDP [Golgi apparatus]. (No3), encoded by B3gnt4.
- 0.0034722 prot_Q8K0J2 [cytosol] + pmet_MA-R07473 [Golgi apparatus] -> H+ [Golgi apparatus] + keratan sulfate II (core 4-linked), biosynthesis, precursor 3 [Golgi apparatus] + UDP [Golgi apparatus]. (No4), encoded by B3gnt7.
- 0.0034722 prot_Q8R3I9 [cytosol] + pmet_MA-R07473 [Golgi apparatus] -> H+ [Golgi apparatus] + keratan sulfate II (core 4-linked), biosynthesis, precursor 3 [Golgi apparatus] + UDP [Golgi apparatus]. (No5), encoded by B3gnt8.
- 0.0034722 prot_Q3U129 [cytosol] + pmet_MA-R07473 [Golgi apparatus] -> H+ [Golgi apparatus] + keratan sulfate II (core 4-linked), biosynthesis, precursor 3 [Golgi apparatus] + UDP [Golgi apparatus]. (No6), encoded by B3gntl1.
- 0.0034722 prot_Q8BWP8 [cytosol] + pmet_MA-R07473 [Golgi apparatus] -> H+ [Golgi apparatus] + keratan sulfate II (core 4-linked), biosynthesis, precursor 3 [Golgi apparatus] + UDP [Golgi apparatus]. (No7), encoded by B4gat1.
- 0.00047081 prot_Q11204 [cytosol] + pmet_MA-R07472 [Golgi apparatus] -> CMP [Golgi apparatus] + H+ [Golgi apparatus] + keratan sulfate II (core 4-linked), biosynthesis, precursor 2 [Golgi apparatus]. (No2), encoded by St3gal2.
- 0.00047081 prot_Q91Y74 [cytosol] + pmet_MA-R07472 [Golgi apparatus] -> CMP [Golgi apparatus] + H+ [Golgi apparatus] + keratan sulfate II (core 4-linked), biosynthesis, precursor 2 [Golgi apparatus]. (No3), encoded by St3gal4.
- 1.0923e-07 prot_Q9Z2Y2 [cytosol] + pmet_MA-R07471 [Golgi apparatus] -> 2 H+ [Golgi apparatus] + keratan sulfate II (core 4-linked), biosynthesis, precursor 1 [Golgi apparatus] + 2 UDP [Golgi apparatus]. (No2), encoded by B4galt2.
- 1.0923e-07 prot_Q91YY2 [cytosol] + pmet_MA-R07471 [Golgi apparatus] -> 2 H+ [Golgi apparatus] + keratan sulfate II (core 4-linked), biosynthesis, precursor 1 [Golgi apparatus] + 2 UDP [Golgi apparatus]. (No3), encoded by B4galt3.
- 1.0923e-07 prot_Q9JMK0 [cytosol] + pmet_MA-R07471 [Golgi apparatus] -> 2 H+ [Golgi apparatus] + keratan sulfate II (core 4-linked), biosynthesis, precursor 1 [Golgi apparatus] + 2 UDP [Golgi apparatus]. (No4), encoded by B4galt5.